AGORA2 Helicobacter bilis ATCC 43879: Ubiquinone and other terpenoid-quinone biosynthesis
Organism: Helicobacter bilis ATCC 43879
10 reactions and 9 genes.
Reactions are grouped by the subsystem they have in other AGORA2 strains.

reaction | equation | compartment | EC | gene rule | PMID
AMMQT8r: S-adenosylmethione:2-demthylmenaquinone methyltransferase (menaquinone 8) | 2-Demethylmenaquinone 8 + S-Adenosyl-L-methionine ⇌ S-Adenosyl-L-homocysteine + proton + Menaquinone 8 | cytoplasm | - | 613026.4.1206.peg | -
PHYQS: 2-heptaprenyl-1,4-naphthoquinone methyltransferase (EC 2.1.1.163) | S-Adenosyl-L-methionine + Demethylphylloquinone ⇌ S-Adenosyl-L-homocysteine + proton + phylloquinone | cytoplasm | 2.1.1.- | 613026.4.peg.1206 or 613026.4.peg.1206 | -
CHDHR: Chorismate dehydratase | chorismate → 3-[(1-Carboxyvinyl)oxy]benzoate + Water | cytoplasm | - | 613026.4.126.peg | -
ADXFTSNT: Aminodeoxyfutalosine synthase | 3-[(1-Carboxyvinyl)oxy]benzoate + S-Adenosyl-L-methionine + Water → 6-Amino-6-deoxyfutalosine + Bicarbonate + L-methionine | cytoplasm | - | 613026.4.2119.peg | -
ADXFTDA: Aminodeoxyfutalosine deaminase | 6-Amino-6-deoxyfutalosine + Water → Futalosinate + Ammonium | cytoplasm | - | 613026.4.524.peg | -
FTHD: Futalosine hydrolase | Futalosinate + Water → Dehypoxanthine futalosinate + Hypoxanthine | cytoplasm | - | 613026.4.524.peg | -
DXFTOR: Dehypoxanthine futalosine:S-adenosyl-L-methionine oxidoreductase (cyclizing) | S-Adenosyl-L-methionine + Dehypoxanthine futalosinate → Cyclic dehypoxanthine futalosine + 5-Deoxyadenosine + proton + L-methionine | cytoplasm | - | 613026.4.2093.peg | -
DH6NPHS: 1,4-dihydroxy-6-naphthoate synthase (predicted reaction) | Cyclic dehypoxanthine futalosine → 1,4-dihydroxy-6-naphthoate + D-Glyceraldehyde | cytoplasm | - | 613026.4.215.peg | -
DH6NAOT4: 1,4-dihydroxy-6-naphthoate octaprenyltransferase (predicted reaction) | 1,4-dihydroxy-6-naphthoate + proton + all-trans-Octaprenyl diphosphate → 2-Demethylmenaquinol 8 + Carbon dioxide + Diphosphate | cytoplasm | - | 613026.4.1062.peg or 613026.4.1432.peg | -
ADXFTNS: Aminodeoxyfutalosine nucleosidase | 6-Amino-6-deoxyfutalosine + Water → Adenine + Dehypoxanthine futalosinate + proton | cytoplasm | - | 613026.4.524.peg | -

Genes: 613026.4.524.peg, 613026.4.2119.peg, 613026.4.1206.peg, 613026.4.126.peg, 613026.4.1062.peg, 613026.4.1432.peg, 613026.4.215.peg, 613026.4.2093.peg, 613026.4.peg.1206